L-isoleucine biosynthesis I (from threonine) in an organism or community that the file does not name
Subsystem of Borkfalkia_sp904373255_corn_gapFilled_adapted (ParkinsonLab/Chicken_microbiome), a genome-scale metabolic model of an organism or community that the file does not name. It holds 17 reactions and 4 genes.

reaction | equation | compartment | EC | gene rule | PMID
L-Leucine:2-oxoglutarate aminotransferase | 2-Oxoglutarate + L-Leucine <-> L-Glutamate + 4MOP | cytosol | 2.6.1.42 | k141_83_1683_2732 | -
L-Valine:2-oxoglutarate aminotransferase | 2-Oxoglutarate + L-Valine <-> L-Glutamate + 3-Methyl-2-oxobutanoate | cytosol | 2.6.1.42 | k141_83_1683_2732 | -
L-Isoleucine:2-oxoglutarate aminotransferase | 2-Oxoglutarate + L-Isoleucine <-> L-Glutamate + 3MOP | cytosol | 2.6.1.42 | k141_83_1683_2732 | -
(R)-2,3-Dihydroxy-3-methylbutanoate:NADP+ oxidoreductase (isomerizing) | NADP + (2R)-2,3-dihydroxy-3-methylbutanoate <-> H+ + NADPH + (2S)-2-hydroxy-2-methyl-3-oxobutanoate | cytosol | 1.1.1.86, 1.1.1.89 | k141_205_2162_3142 | -
(S)-2-Acetolactate pyruvate-lyase (carboxylating) | TPP + (2S)-2-hydroxy-2-methyl-3-oxobutanoate <-> Pyruvate + 2-Hydroxyethyl-ThPP | cytosol | 2.2.1.6, 4.1.3.18 | k141_385_2847_4424 or k141_97_2370_754 | -
pyruvate:pyruvate acetaldehydetransferase (decarboxylating) | 2 Pyruvate + H+ -> CO2 + ALCTT | cytosol | 2.2.1.6, 4.1.3.18 | k141_385_2847_4424 or k141_97_2370_754 | -
2-Acetolactate pyruvate-lyase (carboxylating) | ALCTT + TPP <-> Pyruvate + 2-Hydroxyethyl-ThPP | cytosol | 2.2.1.6, 4.1.3.18 | k141_385_2847_4424 or k141_97_2370_754 | -
pyruvate:thiamin diphosphate acetaldehydetransferase (decarboxylating) | Pyruvate + H+ + TPP -> CO2 + 2-Hydroxyethyl-ThPP | cytosol | 2.2.1.6, 4.1.3.18 | k141_385_2847_4424 or k141_97_2370_754 | -
(S)-2-Aceto-2-hydroxybutanoate pyruvate-lyase (carboxylating) | 2-Hydroxyethyl-ThPP + 2-Oxobutyrate <-> TPP + 2-Aceto-2-hydroxybutanoate | cytosol | 2.2.1.6, 4.1.3.18 | k141_385_2847_4424 or k141_97_2370_754 | -
(S)-2-Aceto-2-hydroxybutanoate:NADP+ oxidoreductase (isomerizing) | 2-Aceto-2-hydroxybutanoate <-> (R)-3-Hydroxy-3-methyl-2-oxopentanoate | cytosol | 1.1.1.86, 1.1.1.89 | k141_205_2162_3142 | -
(R)-2,3-Dihydroxy-3-methylpentanoate:NADP+ oxidoreductase (isomerizing) | NADP + 2,3-Dihydroxy-3-methylvalerate <-> H+ + NADPH + (R)-3-Hydroxy-3-methyl-2-oxopentanoate | cytosol | 1.1.1.86, 1.1.1.89 | k141_205_2162_3142 | -
ketol-acid reductoisomerase (2-Acetolactate) | H+ + NADPH + 2-Aceto-2-hydroxybutanoate <-> NADP + 2,3-Dihydroxy-3-methylvalerate | cytosol | 1.1.1.86, 1.1.1.89 | k141_205_2162_3142 | -
pyruvate:2-oxobutanoate acetaldehydetransferase (decarboxylating) | Pyruvate + H+ + 2-Oxobutyrate -> CO2 + 2-Aceto-2-hydroxybutanoate | cytosol | 2.2.1.6, 4.1.3.18 | k141_385_2847_4424 or k141_97_2370_754 | -
pyruvate:pyruvate acetaldehydetransferase (decarboxylating) | 2 Pyruvate + H+ -> CO2 + (2S)-2-hydroxy-2-methyl-3-oxobutanoate | cytosol | 2.2.1.6, 4.1.3.18 | k141_385_2847_4424 or k141_97_2370_754 | -
(S)-2-Acetolactate methylmutase | (2S)-2-hydroxy-2-methyl-3-oxobutanoate <-> 2-Oxo-3-hydroxyisovalerate | cytosol | 1.1.1.86, 1.1.1.89 | k141_205_2162_3142 | -
(R)-2,3-Dihydroxy-3-methylbutanoate:NADP+ oxidoreductase (isomerizing) | NADP + 2,3-Dihydroxy-isovalerate <-> H+ + NADPH + 2-Oxo-3-hydroxyisovalerate | cytosol | 1.1.1.86, 1.1.1.89 | k141_205_2162_3142 | -
2,3-Dihydroxy-3-methylbutanoate:NADP+ oxidoreductase (isomerizing) | ALCTT + H+ + NADPH -> NADP + 2,3-Dihydroxy-isovalerate | cytosol | 1.1.1.86, 1.1.1.89 | k141_205_2162_3142 | -

Genes: k141_385_2847_4424, k141_97_2370_754, k141_83_1683_2732, k141_205_2162_3142